2702.512 (emmamglass/bacterialvaginosis_interactions), a genome-scale metabolic model of Gardnerella vaginalis: subsystems with one or two reactions
The model file names no subsystems; reactions are grouped by the subsystem or pathway that their identifiers have in BiGG, VMH, KEGG or MetaCyc, so a group may be only a fragment of its pathway.
The model names genes by KEGG entries, such as sali:L593_08190. These are probably homologs, not this organism's own genes.

Glyoxylate and dicarboxylate metabolism
1. Formyltetrahydrofolate Hydrolase (rxn32194_c), EC 3.5.1.10
   10-Formyltetrahydrofolate + H2O <-> Formate + Tetrahydrofolate + H+  (cytosol)
   Genes: sali:L593_08190
2. Phosphoglycolate Phosphatase, Glyoxysomal (rxn35247_c), EC 3.1.3.18
   2-Phosphoglycolate + H2O -> Phosphate + Glycolate  (cytosol)
   Genes: cgy:CGLY_10085 or gva:HMPREF0424_0795

Ascorbate and aldarate metabolism
1. rxn07486 (rxn07486_c), EC 2.7.1.69
   L-Ascorbate + Protein N-pros-phosphohistidine <-> L-Ascorbate 6-phosphate + Protein histidine  (cytosol)
   Genes: gva:HMPREF0424_1267 or gva:HMPREF0424_0633 or gva:HMPREF0424_1266 or gva:HMPREF0424_1264

Limonene and pinene degradation
1. 4-isopropenyl-7-methyloxepan-2-one lactonohydrolase (rxn14136_c), EC 3.1.1.83
   (4S,7R)-4-Isopropenyl-7-methyl-2-oxo-oxepanone + H2O -> (3S)-6-Hydroxy-3-isopropenyl-heptanoate + H+  (cytosol)
   Genes: lmoi:VV02_08280

Caprolactam degradation
1. epsilon-Caprolactone lactonohydrolase (rxn02663_c), EC 3.1.1.-, 3.1.1.17
   2-Oxepanone + H2O -> 6-Hydroxyhexanoate + H+  (cytosol)
   Genes: lmoi:VV02_08280

molybdenum cofactor biosynthesis
1. ATP:molybdopterin adenylyltransferase (rxn16574_c), EC 2.7.7.75
   Molybdopterin + ATP <-> 5'-O-{[({[(5aR,8R,9aR)-2-amino-4-oxo-6-sulfanyl-7-sulfido-3,5,5a,8,9a,10-hexahydro-4H-pyrano[3,2-g]pteridin-8-yl]methoxy}phosphinato)oxy]phosphinato}adenosine + PPi  (cytosol)
   Genes: bbay:A4V04_07180
2. Adenylyl-Molybdopterin:Molybdate Molybdate Transferase (Amp-Forming) (rxn16583_c), EC 2.10.1.1
   Molybdate + H+ + 5'-O-{[({[(5aR,8R,9aR)-2-amino-4-oxo-6-sulfanyl-7-sulfido-3,5,5a,8,9a,10-hexahydro-4H-pyrano[3,2-g]pteridin-8-yl]methoxy}phosphinato)oxy]phosphinato}adenosine <-> Mo-molybdopterin + H2O + AMP  (cytosol)
   Genes: iva:Isova_2221 or aai:AARI_04680

Tryptophan metabolism
1. Acetyl-CoA:aralkylamine N-acetyltransferase (rxn02084_c), EC 2.3.1.87
   Serotonin + Acetyl-CoA -> N-Acetylserotonin + CoA + H+  (cytosol)
   Genes: sff:FOB90_08355
2. Indole Acetamide Hydrolase (rxn38702_c), EC 3.5.1.4
   Indole-3-acetamide + H2O -> Indoleacetate + NH3  (cytosol)
   Genes: vei:Veis_0353 or lagg:B0E33_10030

Aminoacyl-tRNA biosynthesis
1. Glu-Trna(Gln):L-Glutamine Amido-Ligase(Adp-Forming) (rxn10534_c), EC 6.3.5.7
   Glu-tRNA(Gln) + H2O + ATP + L-Glutamine <-> Gln-tRNA(Gln) + ADP + Phosphate + L-Glutamate + H+  (cytosol)
   Genes: gvg:HMPREF0421_20063 or nac:AQV86_03005 or gva:HMPREF0424_0105 or gvg:HMPREF0421_20065
2. Asp-tRNA(Asn):L-glutamine amido-ligase (ADP-forming) (rxn11595_c), EC 6.3.5.6
   Asn-tRNA(Asn) + ADP + Phosphate + L-Glutamate + 2 H+ <-> Asp-tRNA(Asn) + H2O + ATP + L-Glutamine  (cytosol)
   Genes: gvg:HMPREF0421_20063 or nac:AQV86_03005 or gva:HMPREF0424_0105 or gvg:HMPREF0421_20065

glycerol degradation V
1. Phosphoenolpyruvate:glycerone phosphotransferase (rxn00745_c), EC 2.7.1.121
   Glycerone + Phosphoenolpyruvate -> Pyruvate + Glycerone-phosphate  (cytosol)
   Genes: acta:C1701_17790

D-Alanine metabolism
1. ALAR (rxn38030_c), EC 5.1.1.1
   L-Alanine <-> D-Alanine  (cytosol)
   Genes: coa:DR71_1499 or gva:HMPREF0424_1052 or rrs:RoseRS_2559
2. ALAALAr (rxn38070_c), EC 6.3.2.4
   ATP + 2 D-Alanine -> ADP + Phosphate + H+ + Ala-Ala  (cytosol)
   Genes: gva:HMPREF0424_1233

N-Glycan biosynthesis
1. GDPmannose:dolichyl-phosphate O-beta-D-mannosyltransferase (rxn05918_c), EC 2.4.1.83
   GDP-mannose + Dolichyl phosphate + H+ <-> Dolichyl phosphate D-mannose + GDP  (cytosol)
   Genes: mag:amb1082 or nsr:NS506_07821

Glycosphingolipid biosynthesis - ganglio series
1. N-Acetyl-D-galactosaminyl-(N-acetylneuraminyl)-D-galactosyl-D- glucosylceramide N-acetylhexosaminohydrolase (rxn15478_c), EC 3.2.1.52
   GM2 + H2O <-> N-Acetyl-beta-D-galactosamine + GM3  (cytosol)
   Genes: vig:BKP57_05100

Inositol phosphate metabolism
1. 1D-myo-Inositol 1-phosphate phosphohydrolase (rxn30897_c), EC 3.1.3.25
   Inositol 1-phosphate + H2O -> L-Inositol + Phosphate  (cytosol)
   Genes: gva:HMPREF0424_0896
2. 1D-myo-Inositol 4-phosphate phosphohydrolase (rxn28169_c), EC 3.1.3.25
   Inositol 4-phosphate + H2O -> Phosphate + L-Inositol  (cytosol)
   Genes: gva:HMPREF0424_0896

Chloroalkane and chloroalkene degradation
1. Reduced Ferredoxin:Acetylene Oxidoreductase (Atp-Hydrolysing) (rxn06926_c), EC 1.18.6.1
   Ethyne + H2O + ATP + H+ + Reducedferredoxin <-> Ethylene + ADP + Phosphate + Oxidizedferredoxin  (cytosol)
   Genes: mdv:C5Q96_04625 or con:TQ29_04800
2. cis-3-Chloro-2-propene-1-ol:NAD+ oxidoreductase (rxn14089_c), EC 1.1.1.1
   cis-3-Chloro-2-propene-1-ol + NAD <-> cis-3-Chloroallyl aldehyde + NADH + H+  (cytosol)
   Genes: gva:HMPREF0424_0254

Chlorocyclohexane and chlorobenzene degradation
1. Chloroacetic acid halidohydrolase (rxn03599_c), EC 3.8.1.2, 3.8.1.3
   Chloroacetic acid + H2O <-> Cl- + Glycolate + H+  (cytosol)
   Genes: gva:HMPREF0424_0848

Butirosin and neomycin biosynthesis
1. FMN reductase (rxn13939_c), EC 1.5.1.-, 1.5.1.29, 1.5.1.38
   NADPH + FMN + H+ <-> FMNH2 + NADP  (cytosol)
   Genes: gvg:HMPREF0421_20229

Biotin metabolism
1. Biotin:CoA ligase (AMP-forming) (rxn00792_c), EC 6.2.1.11, 6.3.4.10, 6.3.4.11
   BIOT + ATP -> Biotinyl-5-AMP + PPi  (cytosol)
   Genes: gva:HMPREF0424_1201 or wci:WS105_0555
2. Biotinyl-5'-AMP:apo-[carboxylase] ligase (AMP-forming) (rxn06864_c), EC 6.3.4.10, 6.3.4.11, 6.3.4.15
   Apo-[carboxylase] + Biotinyl-5-AMP <-> Holo-[carboxylase] + AMP + 2 H+  (cytosol)
   Genes: gva:HMPREF0424_1201 or wci:WS105_0555

Styrene degradation
1. Acrylamidase (rxn38278_c), EC 3.5.1.4
   Acrylamide + H2O -> Acrylate + NH3  (cytosol)
   Genes: vei:Veis_0353 or lagg:B0E33_10030

Aminobenzoate degradation
1. Acylamide aminohydrolase (rxn03869_c), EC 3.5.1.4
   Benzamide + H2O -> Benzoate + NH3  (cytosol)
   Genes: vei:Veis_0353 or lagg:B0E33_10030

Pentose and glucuronate interconversions
1. GALU (rxn38117_c), EC 2.7.7.9
   UTP + Glucose-1-phosphate <-> PPi + UDP-glucose  (cytosol)
   Genes: gva:HMPREF0424_0790

Sulfur metabolism
1. alkanesulfonate, reduced-FMN:oxygen oxidoreductase (rxn07204_c), EC 1.14.14.5
   Alkanesulfonate + O2 + FMNH2 <-> RCHO + H2O + FMN + Sulfite  (cytosol)
   Genes: pam:PANA_1376

Biosynthesis of ansamycins
1. 1-deoxy-1-imino-D-erythrose 4-phosphate synthase (rxn38499_c), EC 2.2.1.1
   Aminofructose 6-phosphate + ribose-5-phosphate <-> Iminoerythrose 4-phosphate + Sedoheptulose7-phosphate  (cytosol)
   Genes: gva:HMPREF0424_0902 or apv:Apar_0129

Butanoate metabolism
1. 4-Hydroxybutanoate:NAD+ oxidoreductase (rxn38972_c), EC 1.1.1.61, 1.2.1.16
   4-Oxobutanoate + NADH + H+ <-> 4-Hydroxybutanoate + NAD  (cytosol)
   Genes: gva:HMPREF0424_0561
2. butanal dehydrogenase (rxn34627_c), EC 1.2.1.10, 1.2.1.57, 1.2.1.87
   Butanal + NAD + CoA <-> NADH + H+ + Butyryl-CoA  (cytosol)
   Genes: gva:HMPREF0424_0254

Fatty Acid Degradation
1. Acetyl-Coa C-Acyltransferase, Putative / 3-Ketoacyl-Coa Thiolase, Putative (rxn31210_c), EC 2.3.1.9
   2 Acetyl-CoA <-> Acetoacetyl-CoA + CoA  (cytosol)
   Genes: gva:HMPREF0424_0362
2. primary_alcohol:NAD+ oxidoreductase (rxn05871_c), EC 1.1.1.1, 1.1.1.71
   1-Alcohol + NAD <-> NADH + H+ + RCHO  (cytosol)
   Genes: gva:HMPREF0424_0254

Fatty acid elongation
1. Acetyl-Coa C-Acyltransferase, Putative / 3-Ketoacyl-Coa Thiolase, Putative (rxn19980_c), EC 2.3.1.16, 2.3.1.9
   Butyryl-CoA + Acetyl-CoA <-> 3-Oxohexanoyl-CoA + CoA  (cytosol)
   Genes: gva:HMPREF0424_0362

superpathway of seleno-compound metabolism
1. O3-Acetyl-L-serine acetate-lyase (adding hydrogen sulfide) (rxn35480_c), EC 2.5.1.47
   O-Acetyl-L-serine + Selenide <-> Selenocysteine + Acetate  (cytosol)
   Genes: gvg:HMPREF0421_21031 or pfla:Pflav_073950

Phenylpropanoid biosynthesis
1. Beta-D-Glucosyl-2-Coumarinate Glucohydrolase (rxn33569_c), EC 3.2.1.21
   beta-D-Glucosyl-2-coumarinate + H2O <-> 2-Coumarinate + beta-D-Glucose  (cytosol)
   Genes: now:GBF35_11770 or noa:BKM31_32915

Naphthalene degradation
1. Alcohol:Nad+ Oxidoreductase (rxn31891_c), EC 1.1.1.1
   (2-Naphthyl)methanol + NAD <-> 2-Naphthaldehyde + NADH + H+  (cytosol)
   Genes: gva:HMPREF0424_0254
2. 1-Hydroxymethylnaphthalene:Nad+ Oxidoreductase (rxn04726_c), EC 1.1.1.1
   1-Naphthalenemethanol + NAD <-> 1-Naphthaldehyde + NADH + H+  (cytosol)
   Genes: gva:HMPREF0424_0254

Ubiquinone and other terpenoid-quinone biosynthesis
1. rxn04673 (rxn04673_c), EC 2.5.1.-
   1-4-Dihydroxy-2-naphthoate + Phytyl diphosphate -> Demethylphylloquinone + CO2 + PPi + 2 H+  (cytosol)
   Genes: gva:HMPREF0424_0615
2. Tyrosine Transaminase (rxn37937_c), EC 2.6.1.1, 2.6.1.5, 2.6.1.57
   L-Tyrosine + 2-Oxoglutarate <-> p-hydroxyphenylpyruvate + L-Glutamate  (cytosol)
   Genes: gva:HMPREF0424_0235 or gva:HMPREF0424_1220

Synthesis and degradation of ketone bodies
1. Hydroxymethylglutaryl Coa Synthase, Mitochondrial (rxn30395_c), EC 2.3.3.10, 4.1.3.5
   H2O + Acetyl-CoA + Acetoacetyl-CoA -> CoA + H+ + HMG-CoA  (cytosol)
   Genes: gva:HMPREF0424_0359

enterobacterial common antigen biosynthesis
1. Udp-N-Acetyl-D-Glucosamine:Undecaprenyl-Phosphate N-Acetyl-D-Glucosamine Phosphotransferase (rxn08040_c), EC 2.7.8.33
   UDP-N-acetylglucosamine + Undecaprenylphosphate <-> Undecaprenyl diphospho N-acetyl-glucosamine + UMP  (cytosol)
   Genes: gva:HMPREF0424_1083

Histidine metabolism
1. 5-Amino-2-oxopentanoate:2-oxoglutarate aminotransferase (rxn38148_c), EC 2.6.1.9
   imidazole acetol-phosphate + L-Glutamate <-> L-histidinol-phosphate + 2-Oxoglutarate  (cytosol)
   Genes: gva:HMPREF0424_0235

Steroid hormone biosynthesis
1. Estrone 3-sulfate sulfohydrolase (rxn02798_c), EC 3.1.6.1, 3.1.6.2
   Estrone 3-sulfate + H2O -> Estrone + Sulfate + H+  (cytosol)
   Genes: vir:X953_15095

cyanate degradation
1. Carbonic acid hydro-lyase (rxn37640_c), EC 4.2.1.1
   H+ + H2CO3 <-> H2O + CO2  (cytosol)
   Genes: gva:HMPREF0424_0017

lactose degradation II
1. 3-Ketolactose Hydrolase (rxn38162_c), EC 3.2.1.23
   3-Ketolactose + H2O <-> 3-Keto-beta-D-galactose + beta-D-Glucose  (cytosol)
   Genes: bbf:BBB_0459

ribose phosphorylation
1. D-Ribose Pyranase (rxn11775_c), EC 5.-.-.-, 5.4.99.-, 5.4.99.62
   Ribose <-> beta-D-Ribofuranose  (cytosol)
   Genes: gva:HMPREF0424_1335

Glutathione metabolism
1. Cytosol Aminopeptidase (rxn31689_c), EC 3.4.11.1, 3.4.11.2, 3.4.11.23
   R-S-Cysteinylglycine + H2O <-> R-S-Alanine + Glycine  (cytosol)
   Genes: gva:HMPREF0424_1149
2. L-cysteinylglycine dipeptidase (rxn32991_c), EC 3.4.11.1, 3.4.11.2, 3.4.11.23
   Cys-Gly + H2O <-> Glycine + L-Cysteine  (cytosol)
   Genes: gva:HMPREF0424_1149

poly(ribitol phosphate) wall teichoic acid biosynthesis I (B. subtilis)
1. Udp-N-Acetyl-D-Mannosamine:N-Acetyl-Beta-D-Glucosaminyldiphosphoundecaprenol Beta-1,4-N-Acetylmannosaminyltransferase (rxn03852_c), EC 2.4.1.187
   UDP-N-acetyl-D-mannosamine + Undecaprenyl diphospho N-acetyl-glucosamine <-> N-Acetyl-beta-D-mannosaminyl-1,4-N-acetyl-D- glucosaminyldiphosphoundecaprenol + UDP  (cytosol)

assimilatory sulfate reduction II
1. SULFITE-REDUCTASE-FERREDOXIN-RXN (rxn27266_c), EC 1.8.7.1
   6 Oxidized-ferredoxins + 3 H2O + H2S <-> 6 Reduced-ferredoxins + 6 H+ + Sulfite  (cytosol)

superpathway of phospholipid biosynthesis I (bacteria)
1. Acyl-Coa:Sn-Glycerol-3-Phosphate 1-O-Acyltransferase (rxn10204_c), EC 2.3.1.15
   strcoa + Glycerol-3-phosphate <-> 1-octadecanoyl-sn-glycerol 3-phosphate + CoA  (cytosol)

pyoverdine I biosynthesis
1. RXN-11126 (rxn21417_c)
   2 N5-formyl-N5-hydroxy-L-ornithine + L-2,4-Diaminobutyrate + L-Glutamate + L-Lysine + L-Arginine + 2 L-Serine + L-Tyrosine + 2 L-Threonine <-> ferribactin + 12 H2O  (cytosol)
2. rxn42091_c
   11 ATP + L-Glutamate + L-Lysine + L-Arginine + 2 L-Serine + L-Tyrosine + 2 L-Threonine + L-2,4-Diaminobutyrate + 2 N5-formyl-N5-hydroxy-L-ornithine <-> H2O + 11 PPi + 11 AMP + 22 H+ + ferribactin  (cytosol)

fructoselysine and psicoselysine degradation
1. rxn11510 (rxn11510_c), EC 2.7.1.-, 2.7.1.218
   ATP + fructoselysine <-> Fructoselysine 6-phosphate + ADP + H+  (cytosol)
2. R08125 (rxn15723_c), EC 3.5.-.-
   Fructoselysine 6-phosphate + H2O <-> L-Lysine + beta-D-Glucose 6-phosphate  (cytosol)

archaetidylserine and archaetidylethanolamine biosynthesis
1. rxn45744_c
   (2S)-2,3-bis{[(3R,7R,11R)-3,7,11,15-tetramethylhexadecyl]oxy}propyl phosphate + 16 Oxidized-ferredoxins <-> 2,3-Bis-O-(geranylgeranyl)glycerol 1-phosphate + 16 H+ + 16 Reduced-ferredoxins  (cytosol)
2. rxn46348_c, EC 1.3.1.101
   8 NAD(P)+ + (2S)-2,3-bis{[(3R,7R,11R)-3,7,11,15-tetramethylhexadecyl]oxy}propyl phosphate <-> 8 H+ + 2,3-Bis-O-(geranylgeranyl)glycerol 1-phosphate + 8 NADH-P-OR-NOP  (cytosol)

superpathway of ergosterol biosynthesis I
1. squalene synthase (rxn23431_c), EC 2.5.1.21
   NADH-P-OR-NOP + 2 Farnesyldiphosphate <-> Supraene + NAD(P)+ + 2 PPi + H+  (cytosol)

Carotenoid biosynthesis
1. 4,4'-Diapophytoene:Fad Oxidoreductase (rxn39847_c), EC 1.3.8.o
   4,4'-Diaponeurosporene + 3 FADH2 -> Dehydrosqualene + 3 FAD  (cytosol)
2. 4,4'-Diapophytoene:Fad Oxidoreductase (rxn07468_c), EC 1.3.8.2
   Dehydrosqualene -> 4,4'-Diaponeurosporene + 6 H+  (cytosol)

hypotaurine degradation
1. rxn42436_c, EC 2.6.1.77
   Pyruvate + Hypotaurine <-> 2-sulfinoacetaldehyde + L-Alanine  (cytosol)
2. rxn44232_c
   H2O + 2-sulfinoacetaldehyde <-> Acetaldehyde + Sulfite  (cytosol)

indole-3-acetate degradation
1. Anthranilate Hydroxylase (rxn17066_c), EC 1.14.12.1
   O2 + 3 H+ + Anthranilate + NADH-P-OR-NOP <-> CO2 + NH3 + Catechol + NAD(P)+  (cytosol)

L-methionine biosynthesis IV (archaea)
1. rxn41427_c, EC 2.8.1.m
   3 H+ + H2S + L-Aspartate4-semialdehyde + 2 Reduced-ferredoxins <-> H2O + Homocysteine + 2 Oxidized-ferredoxins  (cytosol)

glycogen degradation I
1. Maltodextrin Phosphorylase (rxn26127_c), EC 2.4.1.1
   Phosphate + Maltotetraose <-> Glucose-1-phosphate + Amylotriose  (cytosol)
2. RXN0-5183 (rxn26128_c), EC 3.2.1.20
   Amylotriose + H2O <-> Maltose + ALPHA-D-GLUCOSE  (cytosol)

L-proline biosynthesis II (from arginine)
1. L-Citrulline N5-carbamoyldihydrolase (rxn00465_c), EC 3.5.1.20
   H2O + 2 H+ + Citrulline <-> CO2 + NH3 + Ornithine  (cytosol)

iron reduction and absorption
1. RXN-9458.ce (rxn25583_c)
   2 Fe2+ [extracellular] <-> 2 Fe2+ [cytosol]

hydrogen production I
1. bifurcating [FeFe] hydrogenase (rxn22535_c), EC 1.12.1.4
   NAD + 2 H2 + 2 Oxidized-ferredoxins <-> NADH + 3 H+ + 2 Reduced-ferredoxins  (cytosol)